Inositol phosphate metabolism in Enterococcus faecalis T7
Subsystem of AGORA2 Enterococcus faecalis T7, a genome-scale metabolic model of Enterococcus faecalis T7, version 2.01. It holds 9 reactions and 6 genes.

1. Myo-Inositol 1-Phosphatase (MI1PP), EC 3.1.3.25
   H2O + 1D-myo-inositol 1-phosphate(2-) => myo-inositol + phosphate  (cytosol)
   Genes: WUE_RS16605

2. inositol 2 dehydrogenase (INS2D), EC 1.1.1.18
   myo-inositol + NAD+ => 2-Inosose + H+ + NADH  (cytosol)
   Genes: WUE_RS16030

3. 2-Inosose dehydratase (2INSD), EC 4.2.1.44
   2-Inosose => D-2,3-Diketo 4-deoxy-epi-inositol + H2O  (cytosol)
   Genes: WUE_RS16025

4. D-2,3-Diketo 4-deoxy-epi-inositol dehydratase (DKDID), EC 3.7.1
   D-2,3-Diketo 4-deoxy-epi-inositol + H2O => 2-deoxy-5-keto-D-gluconic acid + H+  (cytosol)
   Genes: WUE_RS16050

5. 5-deoxy-glucuronate isomerase (EC 5.3.1.-) (5DGCLURI), EC 5.3.1.30
   5-Deoxy glucuronic acid <=> 2-deoxy-5-keto-D-gluconic acid  (cytosol)
   Genes: WUE_RS16045

6. 2-Deoxy-5-Keto-D-gluconate kinase (D5KGK), EC 2.7.1.92
   ATP + 2-deoxy-5-keto-D-gluconic acid => ADP + 6-phosphonato-5-dehydro-2-deoxy-D-gluconate(3-) + H+  (cytosol)
   Genes: WUE_RS16045 and WUE_RS16055

7. D-2,3-Dikety 4-deoxy-epi-inisitol dehydratase (DKDID2), EC 3.7.1.22
   D-2,3-Diketo 4-deoxy-epi-inositol + H2O => 5-Deoxy glucuronic acid + H+  (cytosol)
   Genes: WUE_RS16050

8. Myo-Inositol 3-Phosphatase (MI3PP), EC 3.1.3.25
   H2O + 1D-myo-inositol 3-phosphate(2-) => myo-inositol + phosphate  (cytosol)
   Genes: WUE_RS16605

9. Myo-Inositol 4-Phosphatase (MI4PP), EC 3.1.3.25
   H2O + 1D-myo-inositol 4-phosphate(2-) => myo-inositol + phosphate  (cytosol)
   Genes: WUE_RS16605